One subsystem of AGORA2 Escherichia coli KTE155, a genome-scale metabolic model of Escherichia coli KTE155, version 2.01: 1156 reactions (part 5 of 5).

937. SKF 104557  (N-Despropyl Ropinirole) diffusion extracellular to periplasm
   SKF 104557 (N-Despropyl Ropinirole) [extracellular space] ⇌ SKF 104557 (N-Despropyl Ropinirole) [periplasm]

938. SKF 96990 Glucuronide diffusion extracellular to periplasm
   SKF 96990 Glucuronide [extracellular space] ⇌ SKF 96990 Glucuronide [periplasm]

939. Glucuronate transport in via proton symport SKF 96990 Glucuronide, periplasmatic
   H+ [periplasm] + SKF 96990 Glucuronide [periplasm] → H+ [cytosol] + SKF 96990 Glucuronide [cytosol]

940. beta-glucuronidase reaction product export SKF 96990, periplasmatic
   SKF 96990 [cytosol] → SKF 96990 [periplasm]

941. SKF 96990 diffusion extracellular to periplasm
   SKF 96990 [extracellular space] ⇌ SKF 96990 [periplasm]

942. SKF 89124 Glucuronide diffusion extracellular to periplasm
   SKF 89124 Glucuronide [extracellular space] ⇌ SKF 89124 Glucuronide [periplasm]

943. Glucuronate transport in via proton symport SKF 89124 Glucuronide, periplasmatic
   H+ [periplasm] + SKF 89124 Glucuronide [periplasm] → H+ [cytosol] + SKF 89124 Glucuronide [cytosol]

944. beta-glucuronidase reaction product export Hydroxy Ropinirole, periplasmatic
   Hydroxy Ropinirole [cytosol] → Hydroxy Ropinirole [periplasm]

945. Hydroxy Ropinirole diffusion extracellular to periplasm
   Hydroxy Ropinirole [extracellular space] ⇌ Hydroxy Ropinirole [periplasm]

946. rosuvastatin-glucuronide diffusion extracellular to periplasm
   rosuvastatin-glucuronide [extracellular space] ⇌ rosuvastatin-glucuronide [periplasm]

947. Glucuronate transport in via proton symport rosuvastatin-glucuronide, periplasmatic
   H+ [periplasm] + rosuvastatin-glucuronide [periplasm] → H+ [cytosol] + rosuvastatin-glucuronide [cytosol]

948. beta-glucuronidase reaction product export rosuvastatin, periplasmatic
   rosuvastatin [cytosol] → rosuvastatin [periplasm]

949. rosuvastatin diffusion extracellular to periplasm
   rosuvastatin [extracellular space] ⇌ rosuvastatin [periplasm]

950. R-6-Hydroxywarfarin Glucuronate diffusion extracellular to periplasm
   R-6-Hydroxywarfarin Glucuronate [extracellular space] ⇌ R-6-Hydroxywarfarin Glucuronate [periplasm]

951. Glucuronate transport in via proton symport R-6-Hydroxywarfarin Glucuronate, periplasmatic
   R-6-Hydroxywarfarin Glucuronate [periplasm] + H+ [periplasm] → R-6-Hydroxywarfarin Glucuronate [cytosol] + H+ [cytosol]

952. beta-glucuronidase reaction product export R-6-Hydroxywarfarin, periplasmatic
   R-6-Hydroxywarfarin [cytosol] → R-6-Hydroxywarfarin [periplasm]

953. R-6-Hydroxywarfarin diffusion extracellular to periplasm
   R-6-Hydroxywarfarin [extracellular space] ⇌ R-6-Hydroxywarfarin [periplasm]

954. R-7-Hydroxy Warfarin Glucuronate diffusion extracellular to periplasm
   R-7-Hydroxy Warfarin Glucuronate [extracellular space] ⇌ R-7-Hydroxy Warfarin Glucuronate [periplasm]

955. Glucuronate transport in via proton symport R-7-Hydroxy Warfarin Glucuronate, periplasmatic
   R-7-Hydroxy Warfarin Glucuronate [periplasm] + H+ [periplasm] → R-7-Hydroxy Warfarin Glucuronate [cytosol] + H+ [cytosol]

956. beta-glucuronidase reaction product export R-7-Hydroxywarfarin, periplasmatic
   R-7-Hydroxywarfarin [cytosol] → R-7-Hydroxywarfarin [periplasm]

957. R-7-Hydroxywarfarin diffusion extracellular to periplasm
   R-7-Hydroxywarfarin [extracellular space] ⇌ R-7-Hydroxywarfarin [periplasm]

958. R-8-Hydroxywarfarin Glucuronate diffusion extracellular to periplasm
   R-8-Hydroxywarfarin Glucuronate [extracellular space] ⇌ R-8-Hydroxywarfarin Glucuronate [periplasm]

959. Glucuronate transport in via proton symport R-8-Hydroxywarfarin Glucuronate, periplasmatic
   R-8-Hydroxywarfarin Glucuronate [periplasm] + H+ [periplasm] → R-8-Hydroxywarfarin Glucuronate [cytosol] + H+ [cytosol]

960. beta-glucuronidase reaction product export R-8-Hydroxywarfarin, periplasmatic
   R-8-Hydroxywarfarin [cytosol] → R-8-Hydroxywarfarin [periplasm]

961. R-8-Hydroxywarfarin diffusion extracellular to periplasm
   R-8-Hydroxywarfarin [extracellular space] ⇌ R-8-Hydroxywarfarin [periplasm]

962. Salicin diffusion extracellular to periplasm
   Salicin [extracellular space] ⇌ Salicin [periplasm]

963. salicin transport via PEP:Pyr PTS, periplasmatic
   Phosphoenolpyruvate [cytosol] + Salicin [periplasm] → Pyruvate [cytosol] + Salicin 6-phosphate [cytosol]

964. D-glucitol diffusion extracellular to periplasm
   D-glucitol [extracellular space] ⇌ D-glucitol [periplasm]

965. D sorbitol transport via PEPPyr PTS, periplasmatic
   Phosphoenolpyruvate [cytosol] + D-glucitol [periplasm] → Pyruvate [cytosol] + D-Sorbitol 6-phosphate [cytosol]

966. beta-glucuronidase reaction product export Sb-611855 (Intermediate Of M3), periplasmatic
   Sb-611855 (Intermediate Of M3) [cytosol] → Sb-611855 (Intermediate Of M3) [periplasm]

967. Sb-611855 (Intermediate Of M3) diffusion extracellular to periplasm
   Sb-611855 (Intermediate Of M3) [extracellular space] ⇌ Sb-611855 (Intermediate Of M3) [periplasm]

968. beta-glucuronidase reaction product export Sb_Y (Intermediate Of M4), periplasmatic
   Sb_Y (Intermediate Of M4) [cytosol] → Sb_Y (Intermediate Of M4) [periplasm]

969. Sb_Y (Intermediate Of M4) diffusion extracellular to periplasm
   Sb_Y (Intermediate Of M4) [extracellular space] ⇌ Sb_Y (Intermediate Of M4) [periplasm]

970. SCH 488128 diffusion extracellular to periplasm
   SCH 488128 [extracellular space] ⇌ SCH 488128 [periplasm]

971. Glucuronate transport in via proton symport SCH 488128, periplasmatic
   H+ [periplasm] + SCH 488128 [periplasm] → H+ [cytosol] + SCH 488128 [cytosol]

972. SCH 57871 Glucuronide diffusion extracellular to periplasm
   SCH 57871 Glucuronide [extracellular space] ⇌ SCH 57871 Glucuronide [periplasm]

973. Glucuronate transport in via proton symport SCH 57871 Glucuronide, periplasmatic
   H+ [periplasm] + SCH 57871 Glucuronide [periplasm] → H+ [cytosol] + SCH 57871 Glucuronide [cytosol]

974. beta-glucuronidase reaction product export SCH 57871, periplasmatic
   SCH 57871 [cytosol] → SCH 57871 [periplasm]

975. SCH 57871 diffusion extracellular to periplasm
   SCH 57871 [extracellular space] ⇌ SCH 57871 [periplasm]

976. selenite diffusion extracellular to periplasm
   selenite [extracellular space] ⇌ selenite [periplasm]

977. selenate diffusion extracellular to periplasm
   selenate [extracellular space] ⇌ selenate [periplasm]

978. D-serine diffusion extracellular to periplasm
   D-serine [extracellular space] ⇌ D-serine [periplasm]

979. d_Serine transport via proton symport, periplasmatic
   H+ [periplasm] + D-serine [periplasm] ⇌ H+ [cytosol] + D-serine [cytosol]

980. L-serine diffusion extracellular to periplasm
   L-serine [extracellular space] ⇌ L-serine [periplasm]

981. Major Facilitator (Mfs) Tcdb:2.A.18.8.1, periplasmatic
   H+ [periplasm] + L-serine [periplasm] → H+ [cytosol] + L-serine [cytosol]

982. Major Facilitator (Mfs) Tcdb:2.A.1.44.1, periplasmatic
   L-serine [periplasm] ⇌ L-serine [cytosol]

983. Nw 1689 Acyl Glucuronide diffusion extracellular to periplasm
   Nw 1689 Acyl Glucuronide [extracellular space] ⇌ Nw 1689 Acyl Glucuronide [periplasm]

984. Glucuronate transport in via proton symport Nw 1689 Acyl Glucuronide, periplasmatic
   H+ [periplasm] + Nw 1689 Acyl Glucuronide [periplasm] → H+ [cytosol] + Nw 1689 Acyl Glucuronide [cytosol]

985. beta-glucuronidase reaction product export Nw 1689 (N-Dealkylated Safinamide), periplasmatic
   Nw 1689 (N-Dealkylated Safinamide) [cytosol] → Nw 1689 (N-Dealkylated Safinamide) [periplasm]

986. Nw 1689 (N-Dealkylated Safinamide) diffusion extracellular to periplasm
   Nw 1689 (N-Dealkylated Safinamide) [extracellular space] ⇌ Nw 1689 (N-Dealkylated Safinamide) [periplasm]

987. Sulfathiazole Glucuronide diffusion extracellular to periplasm
   Sulfathiazole Glucuronide [extracellular space] ⇌ Sulfathiazole Glucuronide [periplasm]

988. Glucuronate transport in via proton symport Sulfathiazole Glucuronide, periplasmatic
   H+ [periplasm] + Sulfathiazole Glucuronide [periplasm] → H+ [cytosol] + Sulfathiazole Glucuronide [cytosol]

989. beta-glucuronidase reaction product export Sulfathiazole, periplasmatic
   Sulfathiazole [cytosol] → Sulfathiazole [periplasm]

990. Sulfathiazole diffusion extracellular to periplasm
   Sulfathiazole [extracellular space] ⇌ Sulfathiazole [periplasm]

991. Siroheme diffusion extracellular to periplasm
   Siroheme [extracellular space] ⇌ Siroheme [periplasm]

992. Siroheme transport via ABC system, periplasmatic
   ATP [cytosol] + H2O [cytosol] + Siroheme [periplasm] → ADP [cytosol] + H+ [cytosol] + phosphate [cytosol] + Siroheme [cytosol]

993. simvastatin-acyl-glucuronide diffusion extracellular to periplasm
   simvastatin-acyl-glucuronide [extracellular space] ⇌ simvastatin-acyl-glucuronide [periplasm]

994. Glucuronate transport in via proton symport simvastatin-acyl-glucuronide, periplasmatic
   H+ [periplasm] + simvastatin-acyl-glucuronide [periplasm] → H+ [cytosol] + simvastatin-acyl-glucuronide [cytosol]

995. 2-Sulfamoylacetylphenol Glucuronide diffusion extracellular to periplasm
   2-Sulfamoylacetylphenol Glucuronide [extracellular space] ⇌ 2-Sulfamoylacetylphenol Glucuronide [periplasm]

996. Glucuronate transport in via proton symport 2-Sulfamoylacetylphenol Glucuronide, periplasmatic
   H+ [periplasm] + 2-Sulfamoylacetylphenol Glucuronide [periplasm] → H+ [cytosol] + 2-Sulfamoylacetylphenol Glucuronide [cytosol]

997. beta-glucuronidase reaction product export 2-Sulfamoylacetylphenol, periplasmatic
   2-Sulfamoylacetylphenol [cytosol] → 2-Sulfamoylacetylphenol [periplasm]

998. 2-Sulfamoylacetylphenol diffusion extracellular to periplasm
   2-Sulfamoylacetylphenol [extracellular space] ⇌ 2-Sulfamoylacetylphenol [periplasm]

999. beta-glucuronidase reaction product export simvastatin dihydroxy acid form, periplasmatic
   simvastatin dihydroxy acid form [cytosol] → simvastatin dihydroxy acid form [periplasm]

1000. simvastatin dihydroxy acid form diffusion extracellular to periplasm
   simvastatin dihydroxy acid form [extracellular space] ⇌ simvastatin dihydroxy acid form [periplasm]

1001. SN38 glucuronide diffusion extracellular to periplasm
   SN38 glucuronide [extracellular space] ⇌ SN38 glucuronide [periplasm]

1002. Glucuronate transport in via proton symport SN38 glucuronide, periplasmatic
   H+ [periplasm] + SN38 glucuronide [periplasm] → H+ [cytosol] + SN38 glucuronide [cytosol]

1003. beta-glucuronidase reaction product export SN-38 (active metabolite of irinotecan), periplasmatic
   SN-38 [cytosol] → SN-38 [periplasm]

1004. SN-38 diffusion extracellular to periplasm
   SN-38 [extracellular space] ⇌ SN-38 [periplasm]

1005. sulfate diffusion extracellular to periplasm
   sulfate [extracellular space] ⇌ sulfate [periplasm]

1006. sulfate transport in via proton symport, periplasmatic
   H+ [periplasm] + sulfate [periplasm] ⇌ H+ [cytosol] + sulfate [cytosol]

1007. sulfate transport via ABC system, periplasmatic, EC 3.6.3.25
   ATP [cytosol] + H2O [cytosol] + sulfate [periplasm] → ADP [cytosol] + H+ [cytosol] + phosphate [cytosol] + sulfate [cytosol]

1008. Spermidine diffusion extracellular to periplasm
   Spermidine [extracellular space] ⇌ Spermidine [periplasm]

1009. spermidine transport via ABC system, periplasmatic, EC 3.6.3.31
   ATP [cytosol] + H2O [cytosol] + Spermidine [periplasm] → ADP [cytosol] + H+ [cytosol] + phosphate [cytosol] + Spermidine [cytosol]

1010. Sulfinpyrazone Glucuronide diffusion extracellular to periplasm
   Sulfinpyrazone Glucuronide [extracellular space] ⇌ Sulfinpyrazone Glucuronide [periplasm]

1011. Glucuronate transport in via proton symport Sulfinpyrazone Glucuronide, periplasmatic
   H+ [periplasm] + Sulfinpyrazone Glucuronide [periplasm] → H+ [cytosol] + Sulfinpyrazone Glucuronide [cytosol]

1012. Sulfinpyrazone Sulfone Glucuronide diffusion extracellular to periplasm
   Sulfinpyrazone Sulfone Glucuronide [extracellular space] ⇌ Sulfinpyrazone Sulfone Glucuronide [periplasm]

1013. Glucuronate transport in via proton symport Sulfinpyrazone Sulfone Glucuronide, periplasmatic
   H+ [periplasm] + Sulfinpyrazone Sulfone Glucuronide [periplasm] → H+ [cytosol] + Sulfinpyrazone Sulfone Glucuronide [cytosol]

1014. beta-glucuronidase reaction product export Sulfinpyrazone Sulfone, periplasmatic
   Sulfinpyrazone Sulfone [cytosol] → Sulfinpyrazone Sulfone [periplasm]

1015. Sulfinpyrazone Sulfone diffusion extracellular to periplasm
   Sulfinpyrazone Sulfone [extracellular space] ⇌ Sulfinpyrazone Sulfone [periplasm]

1016. beta-glucuronidase reaction product export Sulfinpyrazone, periplasmatic
   Sulfinpyrazone [cytosol] → Sulfinpyrazone [periplasm]

1017. Sulfinpyrazone diffusion extracellular to periplasm
   Sulfinpyrazone [extracellular space] ⇌ Sulfinpyrazone [periplasm]

1018. Sitagliptin M3 (Ether Glucuronide Conjugate Of A Hydroxylated Derivative) diffusion extracellular to periplasm
   Sitagliptin M3 (Ether Glucuronide Conjugate Of A Hydroxylated Derivative) [extracellular space] ⇌ Sitagliptin M3 (Ether Glucuronide Conjugate Of A Hydroxylated Derivative) [periplasm]

1019. Glucuronate transport in via proton symport Sitagliptin M3 (Ether Glucuronide Conjugate Of A Hydroxylated Derivative), periplasm... <Preview truncated at 128 characters>
   H+ [periplasm] + Sitagliptin M3 (Ether Glucuronide Conjugate Of A Hydroxylated Derivative) [periplasm] → H+ [cytosol] + Sitagliptin M3 (Ether Glucuronide Conjugate Of A Hydroxylated Derivative) [cytosol]

1020. Sitagliptin M4 (N-Carbomyl Glucuronide Conjugate) diffusion extracellular to periplasm
   Sitagliptin M4 (N-Carbomyl Glucuronide Conjugate) [extracellular space] ⇌ Sitagliptin M4 (N-Carbomyl Glucuronide Conjugate) [periplasm]

1021. Glucuronate transport in via proton symport Sitagliptin M4 (N-Carbomyl Glucuronide Conjugate), periplasmatic
   H+ [periplasm] + Sitagliptin M4 (N-Carbomyl Glucuronide Conjugate) [periplasm] → H+ [cytosol] + Sitagliptin M4 (N-Carbomyl Glucuronide Conjugate) [cytosol]

1022. beta-glucuronidase reaction product export Sitagliptin, periplasmatic
   Sitagliptin [cytosol] → Sitagliptin [periplasm]

1023. Sitagliptin diffusion extracellular to periplasm
   Sitagliptin [extracellular space] ⇌ Sitagliptin [periplasm]

1024. Stachyose diffusion extracellular to periplasm
   Stachyose [extracellular space] ⇌ Stachyose [periplasm]

1025. stachyose transport via ABC system (import), periplasmatic
   ATP [cytosol] + H2O [cytosol] + Stachyose [periplasm] → ADP [cytosol] + H+ [cytosol] + phosphate [cytosol] + Stachyose [cytosol]

1026. Sucrose diffusion extracellular to periplasm
   Sucrose [extracellular space] ⇌ Sucrose [periplasm]

1027. sucrose transport via PEP:Pyr PTS, periplasmatic
   Phosphoenolpyruvate [cytosol] + Sucrose [periplasm] → Pyruvate [cytosol] + Sucrose 6-phosphate [cytosol]

1028. sulfoacetate diffusion extracellular to periplasm
   sulfoacetate [extracellular space] ⇌ sulfoacetate [periplasm]

1029. sulfoacetate transport via ABC system, periplasmatic
   ATP [cytosol] + H2O [cytosol] + sulfoacetate [periplasm] → ADP [cytosol] + H+ [cytosol] + phosphate [cytosol] + sulfoacetate [cytosol]

1030. S-4-Hydroxywarfarin Glucuronate diffusion extracellular to periplasm
   S-4-Hydroxywarfarin Glucuronate [extracellular space] ⇌ S-4-Hydroxywarfarin Glucuronate [periplasm]

1031. Glucuronate transport in via proton symport S-4-Hydroxywarfarin Glucuronate, periplasmatic
   S-4-Hydroxywarfarin Glucuronate [periplasm] + H+ [periplasm] → S-4-Hydroxywarfarin Glucuronate [cytosol] + H+ [cytosol]

1032. beta-glucuronidase reaction product export S-4-Hydroxywarfarin, periplasmatic
   S-4-Hydroxywarfarin [cytosol] → S-4-Hydroxywarfarin [periplasm]

1033. S-4-Hydroxywarfarin diffusion extracellular to periplasm
   S-4-Hydroxywarfarin [extracellular space] ⇌ S-4-Hydroxywarfarin [periplasm]

1034. S-6-Hydroxywarfarin Glucuronate diffusion extracellular to periplasm
   S-6-Hydroxywarfarin Glucuronate [extracellular space] ⇌ S-6-Hydroxywarfarin Glucuronate [periplasm]

1035. Glucuronate transport in via proton symport S-6-Hydroxywarfarin Glucuronate, periplasmatic
   S-6-Hydroxywarfarin Glucuronate [periplasm] + H+ [periplasm] → S-6-Hydroxywarfarin Glucuronate [cytosol] + H+ [cytosol]

1036. beta-glucuronidase reaction product export S-6-Hydroxywarfarin, periplasmatic
   S-6-Hydroxywarfarin [cytosol] → S-6-Hydroxywarfarin [periplasm]

1037. S-6-Hydroxywarfarin diffusion extracellular to periplasm
   S-6-Hydroxywarfarin [extracellular space] ⇌ S-6-Hydroxywarfarin [periplasm]

1038. D-Tagaturonate diffusion extracellular to periplasm
   D-Tagaturonate [extracellular space] ⇌ D-Tagaturonate [periplasm]

1039. D-Tagaturonate transport via ABC system, periplasmatic
   ATP [cytosol] + H2O [cytosol] + D-Tagaturonate [periplasm] → ADP [cytosol] + H+ [cytosol] + phosphate [cytosol] + D-Tagaturonate [cytosol]

1040. N-(2-Methyl-3-Chlorophenyl)-Anthranilic Acid diffusion extracellular to periplasm
   N-(2-Methyl-3-Chlorophenyl)-Anthranilic Acid [extracellular space] ⇌ N-(2-Methyl-3-Chlorophenyl)-Anthranilic Acid [periplasm]

1041. Glucuronate transport in via proton symport N-(2-Methyl-3-Chlorophenyl)-Anthranilic Acid, periplasmatic
   H+ [periplasm] + N-(2-Methyl-3-Chlorophenyl)-Anthranilic Acid [periplasm] → H+ [cytosol] + N-(2-Methyl-3-Chlorophenyl)-Anthranilic Acid [cytosol]

1042. Taurine diffusion extracellular to periplasm
   Taurine [extracellular space] ⇌ Taurine [periplasm]

1043. taurine transport via ABC system, periplasmatic, EC 3.6.3.36
   ATP [cytosol] + H2O [cytosol] + Taurine [periplasm] → ADP [cytosol] + H+ [cytosol] + phosphate [cytosol] + Taurine [cytosol]

1044. Taurocholate diffusion extracellular to periplasm
   taurocholate [extracellular space] ⇌ taurocholate [periplasm]

1045. taurochenodeoxycholate diffusion extracellular to periplasm
   taurochenodeoxycholate [extracellular space] ⇌ taurochenodeoxycholate [periplasm]

1046. Taurodeoxycholic acid diffusion extracellular to periplasm
   Taurodeoxycholic acid [extracellular space] ⇌ Taurodeoxycholic acid [periplasm]

1047. Troglitazone Glucuronide diffusion extracellular to periplasm
   Troglitazone Glucuronide [extracellular space] ⇌ Troglitazone Glucuronide [periplasm]

1048. Glucuronate transport in via proton symport Troglitazone Glucuronide, periplasmatic
   H+ [periplasm] + Troglitazone Glucuronide [periplasm] → H+ [cytosol] + Troglitazone Glucuronide [cytosol]

1049. beta-glucuronidase reaction product export Troglitazone, periplasmatic
   Troglitazone [cytosol] → Troglitazone [periplasm]

1050. Troglitazone diffusion extracellular to periplasm
   Troglitazone [extracellular space] ⇌ Troglitazone [periplasm]

1051. Tetrahydrofolate secretion, periplasmatic
   5,6,7,8-Tetrahydrofolate [cytosol] → 5,6,7,8-Tetrahydrofolate [periplasm]

1052. 5,6,7,8-Tetrahydrofolate diffusion extracellular to periplasm
   5,6,7,8-Tetrahydrofolate [extracellular space] ⇌ 5,6,7,8-Tetrahydrofolate [periplasm]

1053. Thiamin diffusion extracellular to periplasm
   Thiamin [extracellular space] ⇌ Thiamin [periplasm]

1054. thiamine transport via ABC system, periplasmatic
   ATP [cytosol] + H2O [cytosol] + Thiamin [periplasm] → ADP [cytosol] + H+ [cytosol] + phosphate [cytosol] + Thiamin [cytosol]

1055. Thiamine export via diffusion, periplasmatic
   Thiamin [cytosol] → Thiamin [periplasm]

1056. L-threonine diffusion extracellular to periplasm
   L-threonine [extracellular space] ⇌ L-threonine [periplasm]

1057. L-threonine reversible transport via proton symport, periplasmatic
   H+ [periplasm] + L-threonine [periplasm] ⇌ H+ [cytosol] + L-threonine [cytosol]

1058. beta-glucuronidase reaction product export thiomethyl-sulphoxide-conjugate-acetaminophen, periplasmatic
   thiomethyl-sulphoxide-conjugate-acetaminophen [cytosol] → thiomethyl-sulphoxide-conjugate-acetaminophen [periplasm]

1059. thiomethyl-sulphoxide-conjugate-acetaminophen diffusion extracellular to periplasm
   thiomethyl-sulphoxide-conjugate-acetaminophen [extracellular space] ⇌ thiomethyl-sulphoxide-conjugate-acetaminophen [periplasm]

1060. Thymidine diffusion extracellular to periplasm
   Thymidine [extracellular space] ⇌ Thymidine [periplasm]

1061. Thymidine Transport in via Proton Symport Reversible, periplasmatic
   H+ [periplasm] + Thymidine [periplasm] ⇌ H+ [cytosol] + Thymidine [cytosol]

1062. Thymidine Transport in via Sodium Symport, periplasmatic
   Sodium [periplasm] + Thymidine [periplasm] → Sodium [cytosol] + Thymidine [cytosol]

1063. beta-glucuronidase reaction product export Tolfenamic Acid 1A, periplasmatic
   Tolfenamic Acid 1A [cytosol] → Tolfenamic Acid 1A [periplasm]

1064. Tolfenamic Acid 1A diffusion extracellular to periplasm
   Tolfenamic Acid 1A [extracellular space] ⇌ Tolfenamic Acid 1A [periplasm]

1065. beta-glucuronidase reaction product export Tolfenamic Acid 1B, periplasmatic
   Tolfenamic Acid 1B [cytosol] → Tolfenamic Acid 1B [periplasm]

1066. Tolfenamic Acid 1B diffusion extracellular to periplasm
   Tolfenamic Acid 1B [extracellular space] ⇌ Tolfenamic Acid 1B [periplasm]

1067. beta-glucuronidase reaction product export Tolfenamic Acid 1X, periplasmatic
   Tolfenamic Acid 1X [cytosol] → Tolfenamic Acid 1X [periplasm]

1068. Tolfenamic Acid 1X diffusion extracellular to periplasm
   Tolfenamic Acid 1X [extracellular space] ⇌ Tolfenamic Acid 1X [periplasm]

1069. beta-glucuronidase reaction product export Tolfenamic Acid 2A, periplasmatic
   Tolfenamic Acid 2A [cytosol] → Tolfenamic Acid 2A [periplasm]

1070. Tolfenamic Acid 2A diffusion extracellular to periplasm
   Tolfenamic Acid 2A [extracellular space] ⇌ Tolfenamic Acid 2A [periplasm]

1071. beta-glucuronidase reaction product export Tolfenamic Acid 2, periplasmatic
   Tolfenamic Acid 2 [cytosol] → Tolfenamic Acid 2 [periplasm]

1072. Tolfenamic Acid 2 diffusion extracellular to periplasm
   Tolfenamic Acid 2 [extracellular space] ⇌ Tolfenamic Acid 2 [periplasm]

1073. beta-glucuronidase reaction product export Tolfenamic Acid 3, periplasmatic
   Tolfenamic Acid 3 [cytosol] → Tolfenamic Acid 3 [periplasm]

1074. Tolfenamic Acid 3 diffusion extracellular to periplasm
   Tolfenamic Acid 3 [extracellular space] ⇌ Tolfenamic Acid 3 [periplasm]

1075. beta-glucuronidase reaction product export Tolfenamic Acid 4, periplasmatic
   Tolfenamic Acid 4 [cytosol] → Tolfenamic Acid 4 [periplasm]

1076. Tolfenamic Acid 4 diffusion extracellular to periplasm
   Tolfenamic Acid 4 [extracellular space] ⇌ Tolfenamic Acid 4 [periplasm]

1077. N-(2-Hydroxymethyl-3-Chlorophenyl)-Anthranilic Acid  diffusion extracellular to periplasm
   N-(2-Hydroxymethyl-3-Chlorophenyl)-Anthranilic Acid [extracellular space] ⇌ N-(2-Hydroxymethyl-3-Chlorophenyl)-Anthranilic Acid [periplasm]

1078. Glucuronate transport in via proton symport N-(2-Hydroxymethyl-3-Chlorophenyl)-Anthranilic Acid, periplasmatic
   H+ [periplasm] + N-(2-Hydroxymethyl-3-Chlorophenyl)-Anthranilic Acid [periplasm] → H+ [cytosol] + N-(2-Hydroxymethyl-3-Chlorophenyl)-Anthranilic Acid [cytosol]

1079. N-(2-Hydroxymethyl-3-Chloro-4-Hydroxyphenyl)-Anthranilic Acid  diffusion extracellular to periplasm
   N-(2-Hydroxymethyl-3-Chloro-4-Hydroxyphenyl)-Anthranilic Acid [extracellular space] ⇌ N-(2-Hydroxymethyl-3-Chloro-4-Hydroxyphenyl)-Anthranilic Acid [periplasm]

1080. Glucuronate transport in via proton symport N-(2-Hydroxymethyl-3-Chloro-4-Hydroxyphenyl)-Anthranilic Acid, periplasmatic
   H+ [periplasm] + N-(2-Hydroxymethyl-3-Chloro-4-Hydroxyphenyl)-Anthranilic Acid [periplasm] → H+ [cytosol] + N-(2-Hydroxymethyl-3-Chloro-4-Hydroxyphenyl)-Anthranilic Acid [cytosol]

1081. N-(2-Formyl-3-Chlorophenyl) Anthranilic Acid  diffusion extracellular to periplasm
   N-(2-Formyl-3-Chlorophenyl) Anthranilic Acid [extracellular space] ⇌ N-(2-Formyl-3-Chlorophenyl) Anthranilic Acid [periplasm]

1082. Glucuronate transport in via proton symport N-(2-Formyl-3-Chlorophenyl) Anthranilic Acid, periplasmatic
   H+ [periplasm] + N-(2-Formyl-3-Chlorophenyl) Anthranilic Acid [periplasm] → H+ [cytosol] + N-(2-Formyl-3-Chlorophenyl) Anthranilic Acid [cytosol]

1083. Tolfenamic Acid M4A diffusion extracellular to periplasm
   Tolfenamic Acid M4A [extracellular space] ⇌ Tolfenamic Acid M4A [periplasm]

1084. Glucuronate transport in via proton symport Tolfenamic Acid M4A, periplasmatic
   H+ [periplasm] + Tolfenamic Acid M4A [periplasm] → H+ [cytosol] + Tolfenamic Acid M4A [cytosol]

1085. N-(2-Methyl-3- Chloro-4-Hydroxyphenyl)-Anthranilic Acid  diffusion extracellular to periplasm
   N-(2-Methyl-3- Chloro-4-Hydroxyphenyl)-Anthranilic Acid [extracellular space] ⇌ N-(2-Methyl-3- Chloro-4-Hydroxyphenyl)-Anthranilic Acid [periplasm]

1086. Glucuronate transport in via proton symport N-(2-Methyl-3- Chloro-4-Hydroxyphenyl)-Anthranilic Acid, periplasmatic
   H+ [periplasm] + N-(2-Methyl-3- Chloro-4-Hydroxyphenyl)-Anthranilic Acid [periplasm] → H+ [cytosol] + N-(2-Methyl-3- Chloro-4-Hydroxyphenyl)-Anthranilic Acid [cytosol]

1087. Tolfenamic Acid M5A diffusion extracellular to periplasm
   Tolfenamic Acid M5A [extracellular space] ⇌ Tolfenamic Acid M5A [periplasm]

1088. Glucuronate transport in via proton symport Tolfenamic Acid M5A, periplasmatic
   H+ [periplasm] + Tolfenamic Acid M5A [periplasm] → H+ [cytosol] + Tolfenamic Acid M5A [cytosol]

1089. Tolfenamic Acid M5B diffusion extracellular to periplasm
   Tolfenamic Acid M5B [extracellular space] ⇌ Tolfenamic Acid M5B [periplasm]

1090. Glucuronate transport in via proton symport Tolfenamic Acid M5B, periplasmatic
   H+ [periplasm] + Tolfenamic Acid M5B [periplasm] → H+ [cytosol] + Tolfenamic Acid M5B [cytosol]

1091. N-(2-Methyl-3-Chloro-5-Hydroxyphenyl)-Anthranilic Acid  diffusion extracellular to periplasm
   N-(2-Methyl-3-Chloro-5-Hydroxyphenyl)-Anthranilic Acid [extracellular space] ⇌ N-(2-Methyl-3-Chloro-5-Hydroxyphenyl)-Anthranilic Acid [periplasm]

1092. Glucuronate transport in via proton symport N-(2-Methyl-3-Chloro-5-Hydroxyphenyl)-Anthranilic Acid, periplasmatic
   H+ [periplasm] + N-(2-Methyl-3-Chloro-5-Hydroxyphenyl)-Anthranilic Acid [periplasm] → H+ [cytosol] + N-(2-Methyl-3-Chloro-5-Hydroxyphenyl)-Anthranilic Acid [cytosol]

1093. beta-glucuronidase reaction product export N-(2-Methyl-3-Chloro-5-Hydroxyphenyl)-Anthranilic Acid, periplasmatic
   N-(2-Methyl-3-Chloro-5-Hydroxyphenyl)-Anthranilic Acid [cytosol] → N-(2-Methyl-3-Chloro-5-Hydroxyphenyl)-Anthranilic Acid [periplasm]

1094. N-(2-Carboxy-3-Chlorophenyl)-Anthranilic Acid  diffusion extracellular to periplasm
   N-(2-Carboxy-3-Chlorophenyl)-Anthranilic Acid [extracellular space] ⇌ N-(2-Carboxy-3-Chlorophenyl)-Anthranilic Acid [periplasm]

1095. Glucuronate transport in via proton symport N-(2-Carboxy-3-Chlorophenyl)-Anthranilic Acid, periplasmatic
   H+ [periplasm] + N-(2-Carboxy-3-Chlorophenyl)-Anthranilic Acid [periplasm] → H+ [cytosol] + N-(2-Carboxy-3-Chlorophenyl)-Anthranilic Acid [cytosol]

1096. N-(2-Methyl-3-Chloro-4-Metoxyphenyl)-Anthranilic Acid  diffusion extracellular to periplasm
   N-(2-Methyl-3-Chloro-4-Metoxyphenyl)-Anthranilic Acid [extracellular space] ⇌ N-(2-Methyl-3-Chloro-4-Metoxyphenyl)-Anthranilic Acid [periplasm]

1097. Glucuronate transport in via proton symport N-(2-Methyl-3-Chloro-4-Metoxyphenyl)-Anthranilic Acid, periplasmatic
   H+ [periplasm] + N-(2-Methyl-3-Chloro-4-Metoxyphenyl)-Anthranilic Acid [periplasm] → H+ [cytosol] + N-(2-Methyl-3-Chloro-4-Metoxyphenyl)-Anthranilic Acid [cytosol]

1098. beta-glucuronidase reaction product export Tolfenamic Acid, periplasmatic
   Tolfenamic Acid [cytosol] → Tolfenamic Acid [periplasm]

1099. Tolfenamic Acid diffusion extracellular to periplasm
   Tolfenamic Acid [extracellular space] ⇌ Tolfenamic Acid [periplasm]

1100. Telmisartan Glucuronide diffusion extracellular to periplasm
   Telmisartan Glucuronide [extracellular space] ⇌ Telmisartan Glucuronide [periplasm]

1101. Glucuronate transport in via proton symport Telmisartan Glucuronide, periplasmatic
   H+ [periplasm] + Telmisartan Glucuronide [periplasm] → H+ [cytosol] + Telmisartan Glucuronide [cytosol]

1102. beta-glucuronidase reaction product export Telmisartan, periplasmatic
   Telmisartan [cytosol] → Telmisartan [periplasm]

1103. Telmisartan diffusion extracellular to periplasm
   Telmisartan [extracellular space] ⇌ Telmisartan [periplasm]

1104. beta-glucuronidase reaction product export thiomethyl-conjugate-acetaminophen, periplasmatic
   thiomethyl-conjugate-acetaminophen [cytosol] → thiomethyl-conjugate-acetaminophen [periplasm]

1105. thiomethyl-conjugate-acetaminophen diffusion extracellular to periplasm
   thiomethyl-conjugate-acetaminophen [extracellular space] ⇌ thiomethyl-conjugate-acetaminophen [periplasm]

1106. Trimethylamine N-oxide diffusion extracellular to periplasm
   Trimethylamine N-oxide [extracellular space] ⇌ Trimethylamine N-oxide [periplasm]

1107. trimethylamine diffusion extracellular to periplasm
   trimethylamine [extracellular space] ⇌ trimethylamine [periplasm]

1108. Tolcapone N-Acetyl Amino Glucuronide diffusion extracellular to periplasm
   Tolcapone N-Acetyl Amino Glucuronide [extracellular space] ⇌ Tolcapone N-Acetyl Amino Glucuronide [periplasm]

1109. Glucuronate transport in via proton symport Tolcapone N-Acetyl Amino Glucuronide, periplasmatic
   H+ [periplasm] + Tolcapone N-Acetyl Amino Glucuronide [periplasm] → H+ [cytosol] + Tolcapone N-Acetyl Amino Glucuronide [cytosol]

1110. beta-glucuronidase reaction product export Tolcapone N-Acetyl Amino Metabolite, periplasmatic
   Tolcapone N-Acetyl Amino Metabolite [cytosol] → Tolcapone N-Acetyl Amino Metabolite [periplasm]

1111. Tolcapone N-Acetyl Amino Metabolite diffusion extracellular to periplasm
   Tolcapone N-Acetyl Amino Metabolite [extracellular space] ⇌ Tolcapone N-Acetyl Amino Metabolite [periplasm]

1112. Tolcapone Amine Glucuronide diffusion extracellular to periplasm
   Tolcapone Amine Glucuronide [extracellular space] ⇌ Tolcapone Amine Glucuronide [periplasm]

1113. Glucuronate transport in via proton symport Tolcapone Amine Glucuronide, periplasmatic
   H+ [periplasm] + Tolcapone Amine Glucuronide [periplasm] → H+ [cytosol] + Tolcapone Amine Glucuronide [cytosol]

1114. beta-glucuronidase reaction product export Tolcapone Amine Derivative, periplasmatic
   Tolcapone Amine Derivative [cytosol] → Tolcapone Amine Derivative [periplasm]

1115. Tolcapone Amine Derivative diffusion extracellular to periplasm
   Tolcapone Amine Derivative [extracellular space] ⇌ Tolcapone Amine Derivative [periplasm]

1116. Tolcapone 3-Beta-D-Glucuronide diffusion extracellular to periplasm
   Tolcapone 3-Beta-D-Glucuronide [extracellular space] ⇌ Tolcapone 3-Beta-D-Glucuronide [periplasm]

1117. Glucuronate transport in via proton symport Tolcapone 3-Beta-D-Glucuronide, periplasmatic
   H+ [periplasm] + Tolcapone 3-Beta-D-Glucuronide [periplasm] → H+ [cytosol] + Tolcapone 3-Beta-D-Glucuronide [cytosol]

1118. beta-glucuronidase reaction product export Tolcapone?Ñ?è, periplasmatic
   Tolcapone [cytosol] → Tolcapone [periplasm]

1119. Tolcapone?Ñ?è diffusion extracellular to periplasm
   Tolcapone [extracellular space] ⇌ Tolcapone [periplasm]

1120. beta-glucuronidase reaction product export Tempol Hydroxylamine, periplasmatic
   Tempol Hydroxylamine [cytosol] → Tempol Hydroxylamine [periplasm]

1121. Tempol Hydroxylamine diffusion extracellular to periplasm
   Tempol Hydroxylamine [extracellular space] ⇌ Tempol Hydroxylamine [periplasm]

1122. Tempol 1-O-Glucuronide And 4-O-Glucoside diffusion extracellular to periplasm
   Tempol 1-O-Glucuronide And 4-O-Glucoside [extracellular space] ⇌ Tempol 1-O-Glucuronide And 4-O-Glucoside [periplasm]

1123. Glucuronate transport in via proton symport Tempol 1-O-Glucuronide And 4-O-Glucoside, periplasmatic
   H+ [periplasm] + Tempol 1-O-Glucuronide And 4-O-Glucoside [periplasm] → H+ [cytosol] + Tempol 1-O-Glucuronide And 4-O-Glucoside [cytosol]

1124. Tempol 4-O-Glucuronide diffusion extracellular to periplasm
   Tempol 4-O-Glucuronide [extracellular space] ⇌ Tempol 4-O-Glucuronide [periplasm]

1125. Glucuronate transport in via proton symport Tempol 4-O-Glucuronide, periplasmatic
   H+ [periplasm] + Tempol 4-O-Glucuronide [periplasm] → H+ [cytosol] + Tempol 4-O-Glucuronide [cytosol]

1126. beta-glucuronidase reaction product export Tempol 4-O-Glucoside, periplasmatic
   Tempol 4-O-Glucoside [cytosol] → Tempol 4-O-Glucoside [periplasm]

1127. Tempol 4-O-Glucoside diffusion extracellular to periplasm
   Tempol 4-O-Glucoside [extracellular space] ⇌ Tempol 4-O-Glucoside [periplasm]

1128. Trehalose diffusion extracellular to periplasm
   Trehalose [extracellular space] ⇌ Trehalose [periplasm]

1129. trehalose transport via PEP:Pyr PTS, periplasmatic, EC 2.7.1.69
   Phosphoenolpyruvate [cytosol] + Trehalose [periplasm] → Pyruvate [cytosol] + alpha,alpha-Trehalose 6-phosphate [cytosol]

1130. L-tryptophan diffusion extracellular to periplasm
   L-tryptophan [extracellular space] ⇌ L-tryptophan [periplasm]

1131. L-tryptophan reversible transport via proton symport, periplasmatic
   H+ [periplasm] + L-tryptophan [periplasm] ⇌ H+ [cytosol] + L-tryptophan [cytosol]

1132. thiomethyl-sulphoxide-acetaminophen-glucuronide diffusion extracellular to periplasm
   thiomethyl-sulphoxide-acetaminophen-glucuronide [extracellular space] ⇌ thiomethyl-sulphoxide-acetaminophen-glucuronide [periplasm]

1133. Glucuronate transport in via proton symport thiomethyl-sulphoxide-acetaminophen-glucuronide, periplasmatic
   H+ [periplasm] + thiomethyl-sulphoxide-acetaminophen-glucuronide [periplasm] → H+ [cytosol] + thiomethyl-sulphoxide-acetaminophen-glucuronide [cytosol]

1134. thiosulfate(2-) diffusion extracellular to periplasm
   thiosulfate(2-) [extracellular space] ⇌ thiosulfate(2-) [periplasm]

1135. thiosulfate transport via ABC system, periplasmatic, EC 3.6.3.25
   ATP [cytosol] + H2O [cytosol] + thiosulfate(2-) [periplasm] → ADP [cytosol] + H+ [cytosol] + phosphate [cytosol] + thiosulfate(2-) [cytosol]

1136. tetradecanoate (n-C14:0) diffusion extracellular to periplasm
   tetradecanoate (n-C14:0) [extracellular space] ⇌ tetradecanoate (n-C14:0) [periplasm]

1137. Tetradecanoate transport via proton symport, periplasmatic
   H+ [periplasm] + tetradecanoate (n-C14:0) [periplasm] → H+ [cytosol] + tetradecanoate (n-C14:0) [cytosol]

1138. L-tyrosine diffusion extracellular to periplasm
   L-tyrosine [extracellular space] ⇌ L-tyrosine [periplasm]

1139. L-tyrosine reversible transport via proton symport, periplasmatic
   H+ [periplasm] + L-tyrosine [periplasm] ⇌ H+ [cytosol] + L-tyrosine [cytosol]

1140. uracil diffusion extracellular to periplasm
   uracil [extracellular space] ⇌ uracil [periplasm]

1141. uracil transport in via proton symport, periplasmatic
   H+ [periplasm] + uracil [periplasm] → H+ [cytosol] + uracil [cytosol]

1142. Uridine diffusion extracellular to periplasm
   Uridine [extracellular space] ⇌ Uridine [periplasm]

1143. Uridine Transport in via Proton Symport Reversible, periplasmatic
   H+ [periplasm] + Uridine [periplasm] ⇌ H+ [cytosol] + Uridine [cytosol]

1144. Uridine Transport in via Sodium Symport, periplasmatic
   Sodium [periplasm] + Uridine [periplasm] → Sodium [cytosol] + Uridine [cytosol]

1145. L-valine diffusion extracellular to periplasm
   L-valine [extracellular space] ⇌ L-valine [periplasm]

1146. L-valine transport via ABC system, periplasmatic
   ATP [cytosol] + H2O [cytosol] + L-valine [periplasm] → ADP [cytosol] + H+ [cytosol] + phosphate [cytosol] + L-valine [cytosol]

1147. L-valine reversible transport via proton symport, periplasmatic
   H+ [periplasm] + L-valine [periplasm] ⇌ H+ [cytosol] + L-valine [cytosol]

1148. Xanthine diffusion extracellular to periplasm
   Xanthine [extracellular space] ⇌ Xanthine [periplasm]

1149. xanthine transport in via proton symport, periplasmatic
   H+ [periplasm] + Xanthine [periplasm] → H+ [cytosol] + Xanthine [cytosol]

1150. xanthosine diffusion extracellular to periplasm
   xanthosine [extracellular space] ⇌ xanthosine [periplasm]

1151. Xanthosine transport via proton symport (periplasm), periplasmatic
   H+ [periplasm] + xanthosine [periplasm] ⇌ H+ [cytosol] + xanthosine [cytosol]

1152. aldehydo-D-xylose diffusion extracellular to periplasm
   aldehydo-D-xylose [extracellular space] ⇌ aldehydo-D-xylose [periplasm]

1153. D-xylose transport via ABC system, periplasmatic
   ATP [cytosol] + H2O [cytosol] + aldehydo-D-xylose [periplasm] → ADP [cytosol] + H+ [cytosol] + phosphate [cytosol] + aldehydo-D-xylose [cytosol]

1154. D-Xylose Reversible Transport, periplasmatic
   aldehydo-D-xylose [periplasm] ⇌ aldehydo-D-xylose [cytosol]

1155. Zinc diffusion extracellular to periplasm
   Zinc [extracellular space] ⇌ Zinc [periplasm]

1156. zinc transport via ABC system, periplasmatic, EC 3.6.3.5
   ATP [cytosol] + H2O [cytosol] + Zinc [periplasm] → ADP [cytosol] + H+ [cytosol] + phosphate [cytosol] + Zinc [cytosol]

Subsystem: Transport, periplasmatic